C5-Branched dibasic acid metabolism in Streptococcus pneumoniae SPNA45
Subsystem of Path2Models BMID000000142491, a genome-scale metabolic model of Streptococcus pneumoniae SPNA45. It holds 5 reactions and 5 genes.
The model assigns no subsystems; reactions are grouped by the KEGG pathway of their KEGG reaction, so a group may be only a fragment of its pathway. Arrows are two-way because the pipeline did not curate directions.

1. R03898 (MNXR15483_i), EC 4.2.1.35
   H2O + citraconate(2-) <=> D-erythro-3-methylmalate(2-)  (intracellular)
   Genes: SPNA45_00927

2. (2R,3S)-3-methylmalate:NAD+ oxidoreductase (MNXR14719_i), EC 1.1.1.85, 1.1.1.n5
   NADH(2-) + CO(2) + 2-oxobutanoate <=> D-erythro-3-methylmalate(2-) + NAD(+)  (intracellular)
   Genes: SPNA45_00925

3. (R)-2-Methylmalate hydro-lyase (MNXR7636_i), EC 4.2.1.35
   H2O + citraconate(2-) <=> D-citramalate(2-)  (intracellular)
   Genes: SPNA45_00927

4. pyruvate:pyruvate acetaldehydetransferase (decarboxylating) (MNXR392_i), EC 2.2.1.6, 4.1.3.18
   H(+) + 2 pyruvate <=> CO(2) + 2-acetyllactate  (intracellular)
   Genes: SPNA45_01612 or SPNA45_01613

5. 2-Acetolactate carboxy-lyase (MNXR391_i), EC 4.1.1.5
   H(+) + 2-acetyllactate <=> CO(2) + (R)-acetoin  (intracellular)
   Genes: SPNA45_00812